# Biosynthesis of amino acids - Argiope bruennichi (wasp spider)
KEGG pathway abru01230
Organism: Argiope bruennichi (wasp spider) (Eukaryotes > Animals > other Arthropods > Chelicerates)
The steps and any description are KEGG's general ones. This genome's genes are matched to them by orthology.
Class: Pathway map

[Glycolysis, core module involving three-carbon compounds (module M00002, complete in this genome)]
Step 1: Glycerone phosphate <=> D-Glyceraldehyde 3-phosphate. D-Glyceraldehyde 3-phosphate <=> Glycerone phosphate (R01015, EC 5.3.1.1). Catalysed by triosephosphate isomerase (TIM): Tpi (129983829).
Step 2: D-Glyceraldehyde 3-phosphate <=> 3-Phospho-D-glyceroyl phosphate. D-Glyceraldehyde 3-phosphate + Orthophosphate + NAD+ <=> 3-Phospho-D-glyceroyl phosphate + NADH + H+ (R01061, EC 1.2.1.12). Catalysed by glyceraldehyde 3-phosphate dehydrogenase (phosphorylating): 129964124.
Step 3: 3-Phospho-D-glyceroyl phosphate <=> 3-Phospho-D-glycerate. ATP + 3-Phospho-D-glycerate <=> ADP + 3-Phospho-D-glyceroyl phosphate (R01512, EC 2.7.2.3). Catalysed by phosphoglycerate kinase: Pgk (129964944).
Step 4: 3-Phospho-D-glycerate <=> 2-Phospho-D-glycerate. 2-Phospho-D-glycerate <=> 3-Phospho-D-glycerate (R01518, EC 5.4.2.12). Catalysed by 2,3-bisphosphoglycerate-independent phosphoglycerate mutase: 129969511.
Step 5: 2-Phospho-D-glycerate <=> Phosphoenolpyruvate. 2-Phospho-D-glycerate <=> Phosphoenolpyruvate + H2O (R00658, EC 4.2.1.11). Catalysed by enolase 1/2/3: Eno (129983856).
Step 6: Phosphoenolpyruvate => Pyruvate. ATP + Pyruvate <=> ADP + Phosphoenolpyruvate (R00200, EC 2.7.1.40). Catalysed by pyruvate kinase: 129956454, 129956970, 129958204.

[Pentose phosphate pathway, non-oxidative phase, fructose-6P => ribose-5P (module M00007, complete in this genome)]
Step 1: D-Fructose 6-phosphate + D-Glyceraldehyde 3-phosphate <=> D-Erythrose 4-phosphate + D-Xylulose 5-phosphate (R01067, EC 2.2.1.1). Catalysed by transketolase: 129963891, 129965825.
Step 2: D-Erythrose 4-phosphate + D-Fructose 6-phosphate <=> Sedoheptulose 7-phosphate + D-Glyceraldehyde 3-phosphate. Sedoheptulose 7-phosphate + D-Glyceraldehyde 3-phosphate <=> D-Erythrose 4-phosphate + D-Fructose 6-phosphate (R08575, EC 2.2.1.2). Catalysed by transaldolase: Taldo (129963872).
Step 3: Sedoheptulose 7-phosphate + D-Glyceraldehyde 3-phosphate <=> D-Ribose 5-phosphate + D-Xylulose 5-phosphate (R01641, EC 2.2.1.1). Catalysed by transketolase: 129963891, 129965825.
Step 4: D-Xylulose 5-phosphate <=> D-Ribulose 5-phosphate. D-Ribulose 5-phosphate <=> D-Xylulose 5-phosphate (R01529, EC 5.1.3.1). Catalysed by ribulose-phosphate 3-epimerase: Rpe (129966831).
Step 5: D-Ribulose 5-phosphate <=> D-Ribose 5-phosphate. D-Ribose 5-phosphate <=> D-Ribulose 5-phosphate (R01056, EC 5.3.1.6). Catalysed by ribose 5-phosphate isomerase A: Rpi (129966982).

[Citrate cycle, first carbon oxidation, oxaloacetate => 2-oxoglutarate (module M00010, complete in this genome)]
Step 1: Oxaloacetate + Acetyl-CoA => Citrate. Citrate + CoA <=> Acetyl-CoA + H2O + Oxaloacetate (R00351, EC 2.3.3.1). Catalysed by citrate synthase: kdn (129956906), 129968416, 129980711.
Step 2: Citrate => Isocitrate. Citrate <=> cis-Aconitate + H2O (R01325, EC 4.2.1.3). Catalysed by aconitate hydratase: 129969326, 129974900. Then: Isocitrate <=> cis-Aconitate + H2O (R01900, EC 4.2.1.3). Catalysed by aconitate hydratase: 129969326, 129974900. Alternatively: Citrate <=> Isocitrate (R01324, EC 4.2.1.3). Catalysed by aconitate hydratase: 129969326, 129974900.
Step 3: Isocitrate => 2-Oxoglutarate. Isocitrate + NADP+ <=> Oxalosuccinate + NADPH + H+ (R01899, EC 1.1.1.42). Catalysed by isocitrate dehydrogenase: 129965537, Idh (129969995). Then: Oxalosuccinate <=> 2-Oxoglutarate + CO2 (R00268, EC 1.1.1.42). Catalysed by isocitrate dehydrogenase: 129965537, Idh. Alternatively: Isocitrate + NADP+ <=> 2-Oxoglutarate + CO2 + NADPH + H+ (R00267, EC 1.1.1.42). Catalysed by isocitrate dehydrogenase: 129965537, Idh. Alternatively: Isocitrate + NAD+ <=> 2-Oxoglutarate + CO2 + NADH + H+ (R00709, EC 1.1.1.41). Catalysed by isocitrate dehydrogenase (NAD+): 129965959, 129968988, Idh3a (129989056).

[Serine biosynthesis, glycerate-3P => serine (module M00020, complete in this genome)]
Step 1: 3-Phospho-D-glycerate <=> 3-Phosphonooxypyruvate. 3-Phospho-D-glycerate + NAD+ <=> 3-Phosphonooxypyruvate + NADH + H+ (R01513, EC 1.1.1.95). Catalysed by D-3-phosphoglycerate dehydrogenase / 2-oxoglutarate reductase: 129968620.
Step 2: 3-Phosphonooxypyruvate <=> O-Phospho-L-serine. O-Phospho-L-serine + 2-Oxoglutarate <=> 3-Phosphonooxypyruvate + L-Glutamate (R04173, EC 2.6.1.52). Catalysed by phosphoserine aminotransferase: 129957475, 129957621.
Step 3: O-Phospho-L-serine => L-Serine. O-Phospho-L-serine + H2O <=> L-Serine + Orthophosphate (R00582, EC 3.1.3.3). Catalysed by phosphoserine phosphatase: 129966155, 129984122.

[Proline biosynthesis, glutamate => proline (module M00015, complete in this genome)]
Step 1: L-Glutamate => L-Glutamyl 5-phosphate. ATP + L-Glutamate <=> ADP + L-Glutamyl 5-phosphate (R00239, EC 2.7.2.11). Catalysed by delta-1-pyrroline-5-carboxylate synthetase: P5CS (129960162).
Step 2: L-Glutamyl 5-phosphate => L-Glutamate 5-semialdehyde. L-Glutamate 5-semialdehyde + Orthophosphate + NADP+ <=> L-Glutamyl 5-phosphate + NADPH + H+ (R03313, EC 1.2.1.41). Catalysed by delta-1-pyrroline-5-carboxylate synthetase: P5CS.
Step 3: L-Glutamate 5-semialdehyde => (S)-1-Pyrroline-5-carboxylate. L-Glutamate 5-semialdehyde <=> (S)-1-Pyrroline-5-carboxylate + H2O (R03314). Non-enzymatic.
Step 4: (S)-1-Pyrroline-5-carboxylate => L-Proline. L-Proline + NADP+ <=> (S)-1-Pyrroline-5-carboxylate + NADPH + H+ (R01251, EC 1.5.1.2). Catalysed by pyrroline-5-carboxylate reductase: 129975653.

[Cysteine biosynthesis, homocysteine + serine => cysteine (module M00338, complete in this genome)]
Step 1: L-Serine + L-Homocysteine => L-Cystathionine. L-Serine + L-Homocysteine <=> L-Cystathionine + H2O (R01290, EC 4.2.1.22). Catalysed by cystathionine beta-synthase: 129965485.
Step 2: L-Cystathionine => L-Cysteine. L-Cystathionine + H2O <=> L-Cysteine + Ammonia + 2-Oxobutanoate (R01001, EC 4.4.1.1). Catalysed by cystathionine gamma-lyase: 129972113, 129972753.

[Urea cycle (module M00029, partly present)]
Step 1: Ammonia => Carbamoyl phosphate. Reaction R00149. No gene is listed for this step.
Step 2: Carbamoyl phosphate + L-Ornithine => L-Citrulline. Reaction R01398. No gene is listed for this step.
Step 3: L-Citrulline + L-Aspartate => N-(L-Arginino)succinate. ATP + L-Citrulline + L-Aspartate <=> AMP + Diphosphate + N-(L-Arginino)succinate (R01954, EC 6.3.4.5). Catalysed by argininosuccinate synthase: Ass (129983826).
Step 4: N-(L-Arginino)succinate => L-Arginine + Fumarate. N-(L-Arginino)succinate <=> Fumarate + L-Arginine (R01086, EC 4.3.2.1). Catalysed by argininosuccinate lyase: Argl (129965806).
Step 5: L-Arginine => L-Ornithine + Urea. L-Arginine + H2O <=> L-Ornithine + Urea (R00551, EC 3.5.3.1). Catalysed by arginase: 129985165.

[Further reactions]
3-Methyl-2-oxobutanoic acid <=> L-Valine. L-Valine + 2-Oxoglutarate <=> 3-Methyl-2-oxobutanoic acid + L-Glutamate (R01214, EC 2.6.1.42). Catalysed by branched-chain amino acid aminotransferase: Bcat (129960732), 129961585.
(S)-3-Methyl-2-oxopentanoic acid <=> L-Isoleucine. L-Isoleucine + 2-Oxoglutarate <=> (S)-3-Methyl-2-oxopentanoic acid + L-Glutamate (R02199, EC 2.6.1.42). Catalysed by branched-chain amino acid aminotransferase: Bcat, 129961585.
L-Methionine => S-Adenosyl-L-methionine. Orthophosphate + Diphosphate + S-Adenosyl-L-methionine <=> ATP + L-Methionine + H2O (R00177, EC 2.5.1.6). Catalysed by S-adenosylmethionine synthetase: 129958668, 129958688, 129971405, Sam-S (129983908).
D-Fructose 6-phosphate <=> D-Fructose 1,6-bisphosphate. ATP + D-Fructose 6-phosphate <=> ADP + D-Fructose 1,6-bisphosphate (R00756, EC 2.7.1.11). Catalysed by 6-phosphofructokinase 1: 129965387, 129968758.
D-Fructose 1,6-bisphosphate <=> D-Glyceraldehyde 3-phosphate. D-Fructose 1,6-bisphosphate <=> Glycerone phosphate + D-Glyceraldehyde 3-phosphate (R01068, EC 4.1.2.13). Catalysed by fructose-bisphosphate aldolase, class I: Ald1 (129975251).
Phenylpyruvate => L-Phenylalanine. L-Phenylalanine + 2-Oxoglutarate <=> Phenylpyruvate + L-Glutamate (R00694, EC 2.6.1.1). Catalysed by aspartate aminotransferase, cytoplasmic: 129969492, Got1 (129984292); aspartate aminotransferase, mitochondrial: Got2 (129963128).
3-(4-Hydroxyphenyl)pyruvate => L-Tyrosine. L-Tyrosine + 2-Oxoglutarate <=> 3-(4-Hydroxyphenyl)pyruvate + L-Glutamate (R00734, EC 2.6.1.1). Catalysed by aspartate aminotransferase, cytoplasmic: 129969492, Got1; aspartate aminotransferase, mitochondrial: Got2.
D-Ribose 5-phosphate => 5-Phospho-alpha-D-ribose 1-diphosphate. ATP + D-Ribose 5-phosphate <=> AMP + 5-Phospho-alpha-D-ribose 1-diphosphate (R01049, EC 2.7.6.1). Catalysed by ribose-phosphate pyrophosphokinase: 129962740, Prps (129983657).
Pyruvate => Oxaloacetate. ATP + Pyruvate + HCO3- <=> ADP + Orthophosphate + Oxaloacetate (R00344, EC 6.4.1.1). Catalysed by pyruvate carboxylase: PCB (129957117).
L-Aspartate <=> Oxaloacetate. L-Aspartate + 2-Oxoglutarate <=> Oxaloacetate + L-Glutamate (R00355, EC 2.6.1.1). Catalysed by aspartate aminotransferase, cytoplasmic: 129969492, Got1; aspartate aminotransferase, mitochondrial: Got2.
L-Aspartate => L-Asparagine. ATP + L-Aspartate + Ammonia <=> AMP + Diphosphate + L-Asparagine (R00483, EC 6.3.1.1). Catalysed by aspartate--ammonia ligase: 129988106, 129988108.
L-Glutamate => L-Glutamine. ATP + L-Glutamate + Ammonia <=> ADP + Orthophosphate + L-Glutamine (R00253, EC 6.3.1.2). Catalysed by glutamine synthetase: 129981055, 129983612, 129984297.
L-Threonine <=> Glycine. L-Threonine <=> Glycine + Acetaldehyde (R00751, EC 4.1.2.48). Catalysed by threonine aldolase: 129966435, 129966611.
Glycine <=> L-Serine. 5,10-Methylenetetrahydrofolate + Glycine + H2O <=> Tetrahydrofolate + L-Serine (R00945, EC 2.1.2.1). Catalysed by glycine hydroxymethyltransferase: 129960262, Shmt (129971528).
2-Oxoglutarate <=> L-Glutamate. L-Alanine + 2-Oxoglutarate <=> Pyruvate + L-Glutamate (R00258, EC 2.6.1.2). Catalysed by alanine transaminase: 129960434, 129963224, 129963800, 129963801, 129963803, 129989503.
(S)-1-Pyrroline-5-carboxylate => L-Proline. L-Proline + NAD+ <=> (S)-1-Pyrroline-5-carboxylate + NADH + H+ (R01248, EC 1.5.1.2). Catalysed by pyrroline-5-carboxylate reductase: 129975653.
L-Phenylalanine => L-Tyrosine. Tetrahydrobiopterin + L-Phenylalanine + Oxygen <=> Dihydrobiopterin + L-Tyrosine + H2O (R01795, EC 1.14.16.1). Catalysed by phenylalanine-4-hydroxylase: 129988669.
L-Leucine <=> 4-Methyl-2-oxopentanoate. L-Leucine + 2-Oxoglutarate <=> 4-Methyl-2-oxopentanoate + L-Glutamate (R01090, EC 2.6.1.42). Catalysed by branched-chain amino acid aminotransferase: Bcat, 129961585.

[Other genes on the map]
129975231: uncharacterized protein LOC129975231 [K00264; EC 1.4.1.14]
129984806: uncharacterized protein LOC129984806 isoform X1 [K00264; EC 1.4.1.14]

[Modules complete in this genome]
Serine biosynthesis, glycerate-3P => serine (M00020)
Cysteine biosynthesis, homocysteine + serine => cysteine (M00338)
Citrate cycle, first carbon oxidation, oxaloacetate => 2-oxoglutarate (M00010)
Glycolysis, core module involving three-carbon compounds (M00002)
PRPP biosynthesis, ribose-5P => PRPP (M00005)
Pentose phosphate pathway, non-oxidative phase, fructose-6P => ribose-5P (M00007)
Proline biosynthesis, glutamate => proline (M00015)
